A KEGG organism pathway
Organism: Microbulbifer pacificus (Prokaryotes > Bacteria > other Gammaproteobacteria > Microbulbifer)
The steps and any description are KEGG's general ones. This genome's genes are matched to them by orthology.

[Reaction sequence 1]
(1) ADP => dADP. dADP + Thioredoxin disulfide + H2O <=> Thioredoxin + ADP (R02017, EC 1.17.4.1). Catalysed by ribonucleoside-diphosphate reductase alpha chain: R5R33_04200, R5R33_04990; ribonucleoside-diphosphate reductase beta chain: R5R33_04205.
(2) dADP <=> dATP. ATP + dADP <=> ADP + dATP (R01137, EC 2.7.4.6). Catalysed by nucleoside-diphosphate kinase: ndk (R5R33_04575).
(3) New starting compound: GDP => dGDP. dGDP + Thioredoxin disulfide + H2O <=> GDP + Thioredoxin (R02019, EC 1.17.4.1). Catalysed by ribonucleoside-diphosphate reductase alpha chain: R5R33_04200, R5R33_04990; ribonucleoside-diphosphate reductase beta chain: R5R33_04205.
(4) dGDP <=> dGTP. ATP + dGDP <=> ADP + dGTP (R01857, EC 2.7.4.6). Catalysed by nucleoside-diphosphate kinase: ndk.
(5) New starting compound: CDP => dCDP. dCDP + Thioredoxin disulfide + H2O <=> Thioredoxin + CDP (R02024, EC 1.17.4.1). Catalysed by ribonucleoside-diphosphate reductase alpha chain: R5R33_04200, R5R33_04990; ribonucleoside-diphosphate reductase beta chain: R5R33_04205.
(6) dCDP <=> dCTP. ATP + dCDP <=> ADP + dCTP (R02326, EC 2.7.4.6). Catalysed by nucleoside-diphosphate kinase: ndk.
(7) New starting compound: UDP <=> dUDP. dUDP + Thioredoxin disulfide + H2O <=> Thioredoxin + UDP (R02018, EC 1.17.4.1). Catalysed by ribonucleoside-diphosphate reductase alpha chain: R5R33_04200, R5R33_04990; ribonucleoside-diphosphate reductase beta chain: R5R33_04205.
(8) dUDP <=> dUTP. ATP + dUDP <=> ADP + dUTP (R02331, EC 2.7.4.6). Catalysed by nucleoside-diphosphate kinase: ndk.

[Reaction sequence 2]
(1) IMP => Xanthosine 5'-phosphate. IMP + NAD+ + H2O <=> Xanthosine 5'-phosphate + NADH + H+ (R01130, EC 1.1.1.205). Catalysed by IMP dehydrogenase: guaB (R5R33_03740).
(2) Xanthosine 5'-phosphate => GMP. ATP + Xanthosine 5'-phosphate + Ammonia <=> AMP + Diphosphate + GMP (R01230, EC 6.3.5.2). Catalysed by GMP synthase (glutamine-hydrolysing): guaA (R5R33_03735). Alternatively: ATP + Xanthosine 5'-phosphate + L-Glutamine + H2O <=> AMP + Diphosphate + GMP + L-Glutamate (R01231, EC 6.3.5.2). Catalysed by GMP synthase (glutamine-hydrolysing): guaA.
(3) GMP <=> GDP. ATP + GMP <=> ADP + GDP (R00332, EC 2.7.4.8). Catalysed by guanylate kinase: gmk (R5R33_09940).
(4) GDP <=> GTP. ATP + GDP <=> ADP + GTP (R00330, EC 2.7.4.6). Catalysed by nucleoside-diphosphate kinase: ndk.

[Reaction sequence 3]
(1) UMP <=> UDP. ATP + UMP <=> ADP + UDP (R00158, EC 2.7.4.22). Catalysed by uridylate kinase: pyrH (R5R33_03540).
(2) UDP <=> UTP. ATP + UDP <=> ADP + UTP (R00156, EC 2.7.4.6). Catalysed by nucleoside-diphosphate kinase: ndk.
(3) UTP => CTP. ATP + UTP + Ammonia <=> ADP + Orthophosphate + CTP (R00571, EC 6.3.4.2). Catalysed by CTP synthase: R5R33_15725. Alternatively: ATP + UTP + L-Glutamine + H2O <=> ADP + Orthophosphate + CTP + L-Glutamate (R00573, EC 6.3.4.2). Catalysed by CTP synthase: R5R33_15725.
(4) CTP <=> CDP. ATP + CDP <=> ADP + CTP (R00570, EC 2.7.4.6). Catalysed by nucleoside-diphosphate kinase: ndk.

[Reaction sequence 4]
(1) IMP => N6-(1,2-Dicarboxyethyl)-AMP. GTP + IMP + L-Aspartate <=> GDP + Orthophosphate + N6-(1,2-Dicarboxyethyl)-AMP (R01135, EC 6.3.4.4). Catalysed by adenylosuccinate synthase: R5R33_08330.
(2) N6-(1,2-Dicarboxyethyl)-AMP => AMP. N6-(1,2-Dicarboxyethyl)-AMP <=> Fumarate + AMP (R01083, EC 4.3.2.2). Catalysed by adenylosuccinate lyase: purB (R5R33_00555).
(3) AMP <=> ADP. ATP + AMP <=> 2 ADP (R00127, EC 2.7.4.3). Catalysed by adenylate kinase: adk (R5R33_02590).
(4) ADP <=> ATP. ATP + NDP <=> ADP + Nucleoside triphosphate (R00331, EC 2.7.4.6). Catalysed by nucleoside-diphosphate kinase: ndk.

[Reaction sequence 5 (genes listed for only part of it)]
(1) UDP <=> dUDP. Reaction R02018 (R5R33_04200, R5R33_04990, R5R33_04205), as in step 7 of reaction sequence 1.
(2) dUDP <=> dUTP. Reaction R02331 (ndk), as in step 8 of reaction sequence 1.
(3) dUTP => dUMP. Reaction R02100. No gene is listed for this step.
(4) dUMP => dTMP. dUMP + 5,10-Methylenetetrahydrofolate <=> Dihydrofolate + dTMP (R02101, EC 2.1.1.45). Catalysed by thymidylate synthase: R5R33_11975.
(5) dTMP => dTDP. ATP + dTMP <=> ADP + dTDP (R02094, EC 2.7.4.9). Catalysed by dTMP kinase: tmk (R5R33_00765).
(6) dTDP <=> dTTP. ATP + dTDP <=> ADP + dTTP (R02093, EC 2.7.4.6). Catalysed by nucleoside-diphosphate kinase: ndk.

[Reaction sequence 6 (genes listed for only part of it)]
(1) AMP => IMP. Reaction R00181. No gene is listed for this step.
(2) IMP => Inosine. IMP + H2O <=> Inosine + Orthophosphate (R01126, EC 3.1.3.5, 3.1.3.-). Catalysed by 5'-nucleotidase: R5R33_00680; GMP/IMP 5'-nucleotidase: yrfG (R5R33_10530).
(3) From the substrate of step 1: AMP => Adenosine. AMP + H2O <=> Adenosine + Orthophosphate (R00183, EC 3.1.3.5). Catalysed by 5'-nucleotidase: R5R33_00680.
(4) Adenosine => Inosine. Adenosine + H2O <=> Inosine + Ammonia (R01560, EC 3.5.4.4). Catalysed by purine-nucleoside/S-methyl-5'-thioadenosine phosphorylase / adenosine deaminase: pgeF (R5R33_05980).
(5) Inosine <=> Hypoxanthine. Inosine + Orthophosphate <=> Hypoxanthine + alpha-D-Ribose 1-phosphate (R01863, EC 2.4.2.1). Catalysed by purine-nucleoside/S-methyl-5'-thioadenosine phosphorylase / adenosine deaminase: pgeF.
(6) Hypoxanthine => Xanthine. Reaction R01768 or R01769. No gene is listed for this step.
(7) Xanthine => Urate. Reaction R02103 or R02107. No gene is listed for this step.

[Reaction sequence 7 (genes listed for only part of it)]
(1) GMP => Guanosine. GMP + H2O <=> Guanosine + Orthophosphate (R01227, EC 3.1.3.5, 3.1.3.-). Catalysed by 5'-nucleotidase: R5R33_00680; GMP/IMP 5'-nucleotidase: yrfG.
(2) Guanosine <=> Guanine. Guanosine + Orthophosphate <=> Guanine + alpha-D-Ribose 1-phosphate (R02147, EC 2.4.2.1). Catalysed by purine-nucleoside/S-methyl-5'-thioadenosine phosphorylase / adenosine deaminase: pgeF.
(3) Guanine => Xanthine. Reaction R01676. No gene is listed for this step.
(4) Xanthine => Urate. Reaction R02103 or R02107. No gene is listed for this step.

[Further reactions]
  AMP => Adenine. AMP + H2O <=> Adenine + D-Ribose 5-phosphate (R00182, EC 3.2.2.4). Catalysed by pyrimidine/purine-5'-nucleotide nucleosidase: ppnN (R5R33_16210).
  dGMP => Deoxyguanosine. dGMP + H2O <=> Deoxyguanosine + Orthophosphate (R01968, EC 3.1.3.5). Catalysed by 5'-nucleotidase: R5R33_00680.
  dGMP <=> dGDP. ATP + dGMP <=> ADP + dGDP (R02090, EC 2.7.4.8). Catalysed by guanylate kinase: gmk.
  CMP => Cytosine. CMP + H2O <=> Cytosine + D-Ribose 5-phosphate (R00510, EC 3.2.2.10). Catalysed by pyrimidine/purine-5'-nucleotide nucleosidase: ppnN.
  Cytosine => Uracil. Cytosine + H2O <=> Uracil + Ammonia (R00974, EC 3.5.4.1). Catalysed by cytosine/creatinine deaminase: R5R33_04230.
  UMP => Uridine. UMP + H2O <=> Uridine + Orthophosphate (R00963, EC 3.1.3.5). Catalysed by 5'-nucleotidase: R5R33_00680.
  UMP => Uracil. UMP + H2O <=> Uracil + D-Ribose 5-phosphate (R12955, EC 3.2.2.10). Catalysed by pyrimidine/purine-5'-nucleotide nucleosidase: ppnN.
  CMP => Cytidine. CMP + H2O <=> Cytidine + Orthophosphate (R00511, EC 3.1.3.5). Catalysed by 5'-nucleotidase: R5R33_00680.
  CMP <=> CDP. ATP + CMP <=> ADP + CDP (R00512, EC 2.7.4.25). Catalysed by CMP/dCMP kinase: cmk (R5R33_02305).
  dUMP => dUDP. ATP + dUMP <=> ADP + dUDP (R02098, EC 2.7.4.9). Catalysed by dTMP kinase: tmk.
  dUMP => Deoxyuridine. dUMP + H2O <=> Deoxyuridine + Orthophosphate (R02102, EC 3.1.3.5). Catalysed by 5'-nucleotidase: R5R33_00680.
  dCMP => Deoxycytidine. dCMP + H2O <=> Deoxycytidine + Orthophosphate (R01664, EC 3.1.3.5). Catalysed by 5'-nucleotidase: R5R33_00680.
  dCMP <=> dCDP. ATP + dCMP <=> ADP + dCDP (R01665, EC 2.7.4.25). Catalysed by CMP/dCMP kinase: cmk.
  dCTP => dUTP. dCTP + H2O <=> dUTP + Ammonia (R02325, EC 3.5.4.13). Catalysed by dCTP deaminase: dcd (R5R33_04440).
  dTMP => Thymidine. dTMP + H2O <=> Thymidine + Orthophosphate (R01569, EC 3.1.3.5). Catalysed by 5'-nucleotidase: R5R33_00680.
  dTMP => Thymine. dTMP + H2O <=> Thymine + 2-Deoxy-D-ribose 1-phosphate (R12956, EC 3.2.2.10). Catalysed by pyrimidine/purine-5'-nucleotide nucleosidase: ppnN.
  Thymidine <=> Thymine. Thymidine + Orthophosphate <=> Thymine + 2-Deoxy-D-ribose 1-phosphate (R01570, EC 2.4.2.4). Catalysed by thymidine phosphorylase: R5R33_15235.
  dTTP => dTMP. dTTP + H2O <=> dTMP + Diphosphate (R11323, EC 3.6.1.9, 3.6.1.-). Catalysed by nucleoside triphosphate diphosphatase: mazG (R5R33_02595); nucleoside triphosphate pyrophosphatase: R5R33_14375.
  Adenosine <=> Adenine. Adenosine + Orthophosphate <=> Adenine + alpha-D-Ribose 1-phosphate (R01561, EC 2.4.2.1). Catalysed by purine-nucleoside/S-methyl-5'-thioadenosine phosphorylase / adenosine deaminase: pgeF.
  Xanthosine 5'-phosphate => Xanthosine. Xanthosine 5'-phosphate + H2O <=> Xanthosine + Orthophosphate (R02719, EC 3.1.3.5). Catalysed by 5'-nucleotidase: R5R33_00680.
  ATP => AMP. ATP + H2O <=> AMP + Diphosphate (R00087, EC 3.6.1.9). Catalysed by nucleoside triphosphate diphosphatase: mazG.
  GTP => GMP. GTP + H2O <=> GMP + Diphosphate (R00426, EC 3.6.1.9). Catalysed by nucleoside triphosphate diphosphatase: mazG.
  UTP => UMP. UTP + H2O <=> UMP + Diphosphate (R00662, EC 3.6.1.9, 3.6.1.-). Catalysed by nucleoside triphosphate diphosphatase: mazG; nucleoside triphosphate pyrophosphatase: R5R33_14375.
  CTP => CMP. CTP + H2O <=> CMP + Diphosphate (R00515, EC 3.6.1.9, 3.6.1.-). Catalysed by nucleoside triphosphate diphosphatase: mazG; nucleoside triphosphate pyrophosphatase: R5R33_14375.
  XTP => Xanthosine 5'-phosphate. XTP + H2O <=> Xanthosine 5'-phosphate + Diphosphate (R02720, EC 3.6.1.66). Catalysed by XTP/dITP diphosphohydrolase: rdgB (R5R33_08590).
  dIDP <=> dITP. ATP + dIDP <=> ADP + dITP (R03530, EC 2.7.4.6). Catalysed by nucleoside-diphosphate kinase: ndk.
  dITP => 2'-Deoxyinosine 5'-phosphate. dITP + H2O <=> 2'-Deoxyinosine 5'-phosphate + Diphosphate (R03531, EC 3.6.1.66). Catalysed by XTP/dITP diphosphohydrolase: rdgB.
  2'-Deoxyinosine 5'-phosphate => Deoxyinosine. 2'-Deoxyinosine 5'-phosphate + H2O <=> Deoxyinosine + Orthophosphate (R12958, EC 3.1.3.5). Catalysed by 5'-nucleotidase: R5R33_00680.
  IDP <=> ITP. ATP + IDP <=> ADP + ITP (R00722, EC 2.7.4.6). Catalysed by nucleoside-diphosphate kinase: ndk.
  dAMP <=> dADP. ATP + dAMP <=> ADP + dADP (R01547, EC 2.7.4.3). Catalysed by adenylate kinase: adk.
  dAMP => Deoxyadenosine. dAMP + H2O <=> Deoxyadenosine + Orthophosphate (R02088, EC 3.1.3.5). Catalysed by 5'-nucleotidase: R5R33_00680.

This pathway is Nucleotide metabolism - Microbulbifer pacificus.
KEGG pathway mpaf01232
Class: Pathway map

[Modules complete in this genome]
  Adenine ribonucleotide biosynthesis, IMP => ADP,ATP (M00049)
  Guanine ribonucleotide biosynthesis, IMP => GDP,GTP (M00050)
  Pyrimidine ribonucleotide biosynthesis, UMP => UDP/UTP,CDP/CTP (M00052)
  Deoxyribonucleotide biosynthesis, ADP/GDP/CDP/UDP => dATP/dGTP/dCTP/dUTP (M00053)
